odd iso-branched-chain fatty acid biosynthesis in an organism or community that the file does not name
Subsystem of Mada85 (Talon-Jost/SynCom), a genome-scale metabolic model of an organism or community that the file does not name. It holds 64 reactions and 17 genes.

- 2-Oxoglutarate + L-Leucine <-> L-Glutamate + 4MOP in the cytosol. L-Leucine:2-oxoglutarate aminotransferase (EC 2.6.1.42), encoded by gnl_DSMZ_unitig_0_quiver_consensus_943198_944280.
- 2-Oxoglutarate + L-Valine <-> L-Glutamate + 3-Methyl-2-oxobutanoate in the cytosol. L-Valine:2-oxoglutarate aminotransferase (EC 2.6.1.42), encoded by gnl_DSMZ_unitig_0_quiver_consensus_943198_944280.
- 2-Oxoglutarate + L-Isoleucine <-> L-Glutamate + 3MOP in the cytosol. L-Isoleucine:2-oxoglutarate aminotransferase (EC 2.6.1.42), encoded by gnl_DSMZ_unitig_0_quiver_consensus_943198_944280.
- NAD + CoA + 3MOP -> CO2 + NADH + 2-Methylbutyryl-CoA in the cytosol. (S)-3-methyl-2-oxopentanoate:NAD+ 2-oxidoreductase (CoA-methylbutanoylating) (EC 1.2.1.25), encoded by gnl_DSMZ_unitig_0_quiver_consensus_1345221_1343824 and gnl_DSMZ_unitig_0_quiver_consensus_2909720_2908755.
- NAD + CoA + 3-Methyl-2-oxobutanoate -> CO2 + NADH + Isobutyryl-CoA in the cytosol. 3-methyl-2-oxobutanoate:NAD+ oxidoreductase (CoA-mehtylpropanoylating) (EC 1.2.1.25), encoded by gnl_DSMZ_unitig_0_quiver_consensus_1345221_1343824 and gnl_DSMZ_unitig_0_quiver_consensus_2909720_2908755.
- NAD + CoA + 4MOP -> CO2 + NADH + Isovaleryl-CoA in the cytosol. 4-methyl-2-oxopentanoate:NAD+ oxidoreductase (CoA-mehtylpropanoylating) (EC 1.2.1.25), encoded by gnl_DSMZ_unitig_0_quiver_consensus_1345221_1343824 and gnl_DSMZ_unitig_0_quiver_consensus_2909720_2908755.
- H+ + NADH + (2E)-Dodecenoyl-[acp] -> NAD + Dodecanoyl-ACP in the cytosol. Dodecanoyl-[acyl-carrier protein]:malonyl-CoA C-acyltransferase(decarboxylating, oxoacyl- and enoyl-reducing) (EC 2.3.1.86), encoded by gnl_DSMZ_unitig_0_quiver_consensus_1211454_1209952 or gnl_DSMZ_unitig_0_quiver_consensus_1603439_1601883 or gnl_DSMZ_unitig_0_quiver_consensus_1694749_1694015 or gnl_DSMZ_unitig_0_quiver_consensus_230616_232151 or gnl_DSMZ_unitig_0_quiver_consensus_2468407_2469864 or gnl_DSMZ_unitig_0_quiver_consensus_3286444_3284924 or gnl_DSMZ_unitig_0_quiver_consensus_3290006_3288423 or gnl_DSMZ_unitig_0_quiver_consensus_516676_518130 or gnl_DSMZ_unitig_0_quiver_consensus_912853_911351.
- H+ + Dodecanoyl-ACP + Malonyl-acyl-carrierprotein- -> CO2 + 3-oxotetradecanoyl-acp + ACP in the cytosol. dodecanoyl-[acyl-carrier-protein]:malonyl-[acyl-carrier-protein] C-acyltransferase (decarboxylating) (EC 2.3.1.86), encoded by gnl_DSMZ_unitig_0_quiver_consensus_1211454_1209952 or gnl_DSMZ_unitig_0_quiver_consensus_1603439_1601883 or gnl_DSMZ_unitig_0_quiver_consensus_1950703_1951665 or gnl_DSMZ_unitig_0_quiver_consensus_1952090_1953304 or gnl_DSMZ_unitig_0_quiver_consensus_230616_232151 or gnl_DSMZ_unitig_0_quiver_consensus_2468407_2469864 or gnl_DSMZ_unitig_0_quiver_consensus_3286444_3284924 or gnl_DSMZ_unitig_0_quiver_consensus_3290006_3288423 or gnl_DSMZ_unitig_0_quiver_consensus_516676_518130 or gnl_DSMZ_unitig_0_quiver_consensus_912853_911351.
- NADP + HMA <-> H+ + NADPH + 3-oxotetradecanoyl-acp in the cytosol. (3R)-3-Hydroxytetradecanoyl-[acyl-carrier-protein]:NADP+ oxidoreductase (EC 2.3.1.86), encoded by gnl_DSMZ_unitig_0_quiver_consensus_1211454_1209952 or gnl_DSMZ_unitig_0_quiver_consensus_1603439_1601883 or gnl_DSMZ_unitig_0_quiver_consensus_230616_232151 or gnl_DSMZ_unitig_0_quiver_consensus_2468407_2469864 or gnl_DSMZ_unitig_0_quiver_consensus_3286444_3284924 or gnl_DSMZ_unitig_0_quiver_consensus_3290006_3288423 or gnl_DSMZ_unitig_0_quiver_consensus_511825_511067 or gnl_DSMZ_unitig_0_quiver_consensus_516676_518130 or gnl_DSMZ_unitig_0_quiver_consensus_912853_911351.
- H2O + Dodecanoyl-ACP -> H+ + ACP + ddca in the cytosol. Dodecanoyl-[acyl-carrier-protein] hydrolase (EC 3.1.2.21), encoded by gnl_DSMZ_unitig_0_quiver_consensus_2976207_2978387 or gnl_DSMZ_unitig_0_quiver_consensus_3016166_3018358.
- (R)-3-Hydroxybutanoyl-[acyl-carrier protein] -> H2O + But-2-enoyl-[acyl-carrier protein] in the cytosol. (3R)-3-Hydroxybutanoyl-[acyl-carrier-protein] hydro-lyase (EC 4.2.1.59, 4.2.1.58, 4.2.1.60, 4.2.1.61), no gene assigned.
- H+ + NADH + But-2-enoyl-[acyl-carrier protein] -> NAD + Butyryl-ACP in the cytosol. Butyryl-[acyl-carrier protein]:malonyl-CoA C-acyltransferase(decarboxylating, oxoacyl- and enoyl-reducing) (EC 2.3.1.86), encoded by gnl_DSMZ_unitig_0_quiver_consensus_1211454_1209952 or gnl_DSMZ_unitig_0_quiver_consensus_1603439_1601883 or gnl_DSMZ_unitig_0_quiver_consensus_1694749_1694015 or gnl_DSMZ_unitig_0_quiver_consensus_230616_232151 or gnl_DSMZ_unitig_0_quiver_consensus_2468407_2469864 or gnl_DSMZ_unitig_0_quiver_consensus_3286444_3284924 or gnl_DSMZ_unitig_0_quiver_consensus_3290006_3288423 or gnl_DSMZ_unitig_0_quiver_consensus_516676_518130 or gnl_DSMZ_unitig_0_quiver_consensus_912853_911351.
- H+ + Butyryl-ACP + Malonyl-acyl-carrierprotein- -> CO2 + 3-Oxohexanoyl-[acp] + ACP in the cytosol. butyryl-[acyl-carrier protein]:malonyl-[acyl-carrier-protein] C-acyltransferase (decarboxylating) (EC 2.3.1.86), encoded by gnl_DSMZ_unitig_0_quiver_consensus_1211454_1209952 or gnl_DSMZ_unitig_0_quiver_consensus_1603439_1601883 or gnl_DSMZ_unitig_0_quiver_consensus_1950703_1951665 or gnl_DSMZ_unitig_0_quiver_consensus_1952090_1953304 or gnl_DSMZ_unitig_0_quiver_consensus_230616_232151 or gnl_DSMZ_unitig_0_quiver_consensus_2468407_2469864 or gnl_DSMZ_unitig_0_quiver_consensus_3286444_3284924 or gnl_DSMZ_unitig_0_quiver_consensus_3290006_3288423 or gnl_DSMZ_unitig_0_quiver_consensus_516676_518130 or gnl_DSMZ_unitig_0_quiver_consensus_912853_911351.
- NADP + D-3-Hydroxyhexanoyl-[acp] <-> H+ + NADPH + 3-Oxohexanoyl-[acp] in the cytosol. (3R)-3-Hydroxyhexanoyl-[acyl-carrier-protein]:NADP+ oxidoreductase (EC 2.3.1.86), encoded by gnl_DSMZ_unitig_0_quiver_consensus_1211454_1209952 or gnl_DSMZ_unitig_0_quiver_consensus_1603439_1601883 or gnl_DSMZ_unitig_0_quiver_consensus_230616_232151 or gnl_DSMZ_unitig_0_quiver_consensus_2468407_2469864 or gnl_DSMZ_unitig_0_quiver_consensus_3286444_3284924 or gnl_DSMZ_unitig_0_quiver_consensus_3290006_3288423 or gnl_DSMZ_unitig_0_quiver_consensus_511825_511067 or gnl_DSMZ_unitig_0_quiver_consensus_516676_518130 or gnl_DSMZ_unitig_0_quiver_consensus_912853_911351.
- (R)-3-Hydroxyacyl-[acyl-carrier protein] <-> H2O + But-2-enoyl-[acyl-carrier protein] in the cytosol. 3-hydroxyacyl-[acyl-carrier-protein] dehydratase (n-C4:0) (EC 4.2.1.59, 4.2.1.58, 4.2.1.60, 4.2.1.61), no gene assigned.
- D-3-Hydroxyhexanoyl-[acp] <-> H2O + (2E)-Hexenoyl-[acp] in the cytosol. (3R)-3-Hydroxybutanoyl-[acyl-carrier-protein] hydro-lyase (EC 2.3.1.86), encoded by gnl_DSMZ_unitig_0_quiver_consensus_1211454_1209952 or gnl_DSMZ_unitig_0_quiver_consensus_1603439_1601883 or gnl_DSMZ_unitig_0_quiver_consensus_230616_232151 or gnl_DSMZ_unitig_0_quiver_consensus_2468407_2469864 or gnl_DSMZ_unitig_0_quiver_consensus_3286444_3284924 or gnl_DSMZ_unitig_0_quiver_consensus_3290006_3288423 or gnl_DSMZ_unitig_0_quiver_consensus_516676_518130 or gnl_DSMZ_unitig_0_quiver_consensus_912853_911351.
- H+ + NADH + (2E)-Hexenoyl-[acp] -> NAD + Hexanoyl-ACP in the cytosol. Hexanoyl-[acyl-carrier protein]:malonyl-CoA C-acyltransferase(decarboxylating, oxoacyl- and enoyl-reducing) (EC 2.3.1.86), encoded by gnl_DSMZ_unitig_0_quiver_consensus_1211454_1209952 or gnl_DSMZ_unitig_0_quiver_consensus_1603439_1601883 or gnl_DSMZ_unitig_0_quiver_consensus_1694749_1694015 or gnl_DSMZ_unitig_0_quiver_consensus_230616_232151 or gnl_DSMZ_unitig_0_quiver_consensus_2468407_2469864 or gnl_DSMZ_unitig_0_quiver_consensus_3286444_3284924 or gnl_DSMZ_unitig_0_quiver_consensus_3290006_3288423 or gnl_DSMZ_unitig_0_quiver_consensus_516676_518130 or gnl_DSMZ_unitig_0_quiver_consensus_912853_911351.
- H+ + Hexanoyl-ACP + Malonyl-acyl-carrierprotein- -> CO2 + 3-oxooctanoyl-acp + ACP in the cytosol. hexanoyl-[acyl-carrier protein]:malonyl-[acyl-carrier-protein] C-acyltransferase (decarboxylating) (EC 2.3.1.86), encoded by gnl_DSMZ_unitig_0_quiver_consensus_1211454_1209952 or gnl_DSMZ_unitig_0_quiver_consensus_1603439_1601883 or gnl_DSMZ_unitig_0_quiver_consensus_1950703_1951665 or gnl_DSMZ_unitig_0_quiver_consensus_1952090_1953304 or gnl_DSMZ_unitig_0_quiver_consensus_230616_232151 or gnl_DSMZ_unitig_0_quiver_consensus_2468407_2469864 or gnl_DSMZ_unitig_0_quiver_consensus_3286444_3284924 or gnl_DSMZ_unitig_0_quiver_consensus_3290006_3288423 or gnl_DSMZ_unitig_0_quiver_consensus_516676_518130 or gnl_DSMZ_unitig_0_quiver_consensus_912853_911351.
- NADP + (R)-3-Hydroxyoctanoyl-[acyl-carrier protein] <-> H+ + NADPH + 3-oxooctanoyl-acp in the cytosol. (3R)-3-Hydroxyoctanoyl-[acyl-carrier-protein]:NADP+ oxidoreductase (EC 2.3.1.86), encoded by gnl_DSMZ_unitig_0_quiver_consensus_1211454_1209952 or gnl_DSMZ_unitig_0_quiver_consensus_1603439_1601883 or gnl_DSMZ_unitig_0_quiver_consensus_230616_232151 or gnl_DSMZ_unitig_0_quiver_consensus_2468407_2469864 or gnl_DSMZ_unitig_0_quiver_consensus_3286444_3284924 or gnl_DSMZ_unitig_0_quiver_consensus_3290006_3288423 or gnl_DSMZ_unitig_0_quiver_consensus_511825_511067 or gnl_DSMZ_unitig_0_quiver_consensus_516676_518130 or gnl_DSMZ_unitig_0_quiver_consensus_912853_911351.
- H+ + NADPH + (2E)-Hexenoyl-[acp] -> NADP + Hexanoyl-ACP in the cytosol. Hexanoyl-[acyl-carrier protein]:oxoacyl- and enoyl-reducing and thioester-hydrolysing) (EC 2.3.1.86, 2.3.1.85), encoded by gnl_DSMZ_unitig_0_quiver_consensus_1211454_1209952 or gnl_DSMZ_unitig_0_quiver_consensus_1603439_1601883 or gnl_DSMZ_unitig_0_quiver_consensus_230616_232151 or gnl_DSMZ_unitig_0_quiver_consensus_2468407_2469864 or gnl_DSMZ_unitig_0_quiver_consensus_3286444_3284924 or gnl_DSMZ_unitig_0_quiver_consensus_3290006_3288423 or gnl_DSMZ_unitig_0_quiver_consensus_516676_518130 or gnl_DSMZ_unitig_0_quiver_consensus_912853_911351.
- R-3-hydroxypalmitoyl-acyl-carrierprotein- <-> H2O + (2E)-Hexadecenoyl-[acp] in the cytosol. (3R)-3-Hydroxypalmitoyl-[acyl-carrier-protein] hydro-lyase (EC 2.3.1.86), encoded by gnl_DSMZ_unitig_0_quiver_consensus_1211454_1209952 or gnl_DSMZ_unitig_0_quiver_consensus_1603439_1601883 or gnl_DSMZ_unitig_0_quiver_consensus_230616_232151 or gnl_DSMZ_unitig_0_quiver_consensus_2468407_2469864 or gnl_DSMZ_unitig_0_quiver_consensus_3286444_3284924 or gnl_DSMZ_unitig_0_quiver_consensus_3290006_3288423 or gnl_DSMZ_unitig_0_quiver_consensus_516676_518130 or gnl_DSMZ_unitig_0_quiver_consensus_912853_911351.
- H+ + NADH + (2E)-Hexadecenoyl-[acp] -> NAD + hexadecanoyl-acp in the cytosol. Hexadecanoyl-[acyl-carrier protein]:malonyl-CoA C-acyltransferase(decarboxylating, oxoacyl- and enoyl-reducing) (EC 2.3.1.86), encoded by gnl_DSMZ_unitig_0_quiver_consensus_1211454_1209952 or gnl_DSMZ_unitig_0_quiver_consensus_1603439_1601883 or gnl_DSMZ_unitig_0_quiver_consensus_1694749_1694015 or gnl_DSMZ_unitig_0_quiver_consensus_230616_232151 or gnl_DSMZ_unitig_0_quiver_consensus_2468407_2469864 or gnl_DSMZ_unitig_0_quiver_consensus_3286444_3284924 or gnl_DSMZ_unitig_0_quiver_consensus_3290006_3288423 or gnl_DSMZ_unitig_0_quiver_consensus_516676_518130 or gnl_DSMZ_unitig_0_quiver_consensus_912853_911351.
- H+ + NADPH + (2E)-Hexadecenoyl-[acp] -> NADP + hexadecanoyl-acp in the cytosol. Hexadecanoyl-[acyl-carrier protein:malonyl-CoA C-acyltransferase(decarboxylating, oxoacyl- and enoyl-reducing and thioester-hydrolysing) (EC 2.3.1.86, 2.3.1.85), encoded by gnl_DSMZ_unitig_0_quiver_consensus_1211454_1209952 or gnl_DSMZ_unitig_0_quiver_consensus_1603439_1601883 or gnl_DSMZ_unitig_0_quiver_consensus_230616_232151 or gnl_DSMZ_unitig_0_quiver_consensus_2468407_2469864 or gnl_DSMZ_unitig_0_quiver_consensus_3286444_3284924 or gnl_DSMZ_unitig_0_quiver_consensus_3290006_3288423 or gnl_DSMZ_unitig_0_quiver_consensus_516676_518130 or gnl_DSMZ_unitig_0_quiver_consensus_912853_911351.
- H+ + NADH + (2E)-Hexadecenoyl-[acp] -> NAD + Palmitoyl-ACP in the cytosol. trans hexadecenoyl-[acp] reductase (EC 1.3.1.9), encoded by gnl_DSMZ_unitig_0_quiver_consensus_1694749_1694015.
- (R)-3-Hydroxyoctanoyl-[acyl-carrier protein] -> H2O + (2E)-Octenoyl-[acp] in the cytosol. (3R)-3-Hydroxybutanoyl-[acyl-carrier-protein] hydro-lyase (EC 2.3.1.86), encoded by gnl_DSMZ_unitig_0_quiver_consensus_1211454_1209952 or gnl_DSMZ_unitig_0_quiver_consensus_1603439_1601883 or gnl_DSMZ_unitig_0_quiver_consensus_230616_232151 or gnl_DSMZ_unitig_0_quiver_consensus_2468407_2469864 or gnl_DSMZ_unitig_0_quiver_consensus_3286444_3284924 or gnl_DSMZ_unitig_0_quiver_consensus_3290006_3288423 or gnl_DSMZ_unitig_0_quiver_consensus_516676_518130 or gnl_DSMZ_unitig_0_quiver_consensus_912853_911351.
- H+ + NADH + (2E)-Octenoyl-[acp] -> NAD + Octanoyl-ACP in the cytosol. Octanoyl-[acyl-carrier protein]:malonyl-CoA C-acyltransferase(decarboxylating, oxoacyl- and enoyl-reducing) (EC 2.3.1.86), encoded by gnl_DSMZ_unitig_0_quiver_consensus_1211454_1209952 or gnl_DSMZ_unitig_0_quiver_consensus_1603439_1601883 or gnl_DSMZ_unitig_0_quiver_consensus_1694749_1694015 or gnl_DSMZ_unitig_0_quiver_consensus_230616_232151 or gnl_DSMZ_unitig_0_quiver_consensus_2468407_2469864 or gnl_DSMZ_unitig_0_quiver_consensus_3286444_3284924 or gnl_DSMZ_unitig_0_quiver_consensus_3290006_3288423 or gnl_DSMZ_unitig_0_quiver_consensus_516676_518130 or gnl_DSMZ_unitig_0_quiver_consensus_912853_911351.
- H+ + Octanoyl-ACP + Malonyl-acyl-carrierprotein- -> CO2 + 3-oxodecanoyl-acp + ACP in the cytosol. Octanoyl-[acyl-carrier protein]:malonyl-[acyl-carrier-protein] C-acyltransferase (decarboxylating) (EC 2.3.1.86), encoded by gnl_DSMZ_unitig_0_quiver_consensus_1211454_1209952 or gnl_DSMZ_unitig_0_quiver_consensus_1603439_1601883 or gnl_DSMZ_unitig_0_quiver_consensus_1950703_1951665 or gnl_DSMZ_unitig_0_quiver_consensus_1952090_1953304 or gnl_DSMZ_unitig_0_quiver_consensus_230616_232151 or gnl_DSMZ_unitig_0_quiver_consensus_2468407_2469864 or gnl_DSMZ_unitig_0_quiver_consensus_3286444_3284924 or gnl_DSMZ_unitig_0_quiver_consensus_3290006_3288423 or gnl_DSMZ_unitig_0_quiver_consensus_516676_518130 or gnl_DSMZ_unitig_0_quiver_consensus_912853_911351.
- H+ + NADPH + 3-oxodecanoyl-acp -> NADP + (R)-3-Hydroxydecanoyl-[acyl-carrier protein] in the cytosol. (3R)-3-Hydroxydecanoyl-[acyl-carrier-protein]:NADP+ oxidoreductase (EC 2.3.1.86), encoded by gnl_DSMZ_unitig_0_quiver_consensus_1211454_1209952 or gnl_DSMZ_unitig_0_quiver_consensus_1603439_1601883 or gnl_DSMZ_unitig_0_quiver_consensus_230616_232151 or gnl_DSMZ_unitig_0_quiver_consensus_2468407_2469864 or gnl_DSMZ_unitig_0_quiver_consensus_3286444_3284924 or gnl_DSMZ_unitig_0_quiver_consensus_3290006_3288423 or gnl_DSMZ_unitig_0_quiver_consensus_511825_511067 or gnl_DSMZ_unitig_0_quiver_consensus_516676_518130 or gnl_DSMZ_unitig_0_quiver_consensus_912853_911351.
- (R)-3-Hydroxydecanoyl-[acyl-carrier protein] <-> H2O + (2E)-Decenoyl-[acp] in the cytosol. (3R)-3-Hydroxybutanoyl-[acyl-carrier-protein] hydro-lyase (EC 2.3.1.86), encoded by gnl_DSMZ_unitig_0_quiver_consensus_1211454_1209952 or gnl_DSMZ_unitig_0_quiver_consensus_1603439_1601883 or gnl_DSMZ_unitig_0_quiver_consensus_230616_232151 or gnl_DSMZ_unitig_0_quiver_consensus_2468407_2469864 or gnl_DSMZ_unitig_0_quiver_consensus_3286444_3284924 or gnl_DSMZ_unitig_0_quiver_consensus_3290006_3288423 or gnl_DSMZ_unitig_0_quiver_consensus_516676_518130 or gnl_DSMZ_unitig_0_quiver_consensus_912853_911351.
- H+ + NADH + (2E)-Decenoyl-[acp] -> NAD + Decanoyl-ACP in the cytosol. Decanoyl-[acyl-carrier protein]:malonyl-CoA C-acyltransferase(decarboxylating, oxoacyl- and enoyl-reducing) (EC 2.3.1.86), encoded by gnl_DSMZ_unitig_0_quiver_consensus_1211454_1209952 or gnl_DSMZ_unitig_0_quiver_consensus_1603439_1601883 or gnl_DSMZ_unitig_0_quiver_consensus_1694749_1694015 or gnl_DSMZ_unitig_0_quiver_consensus_230616_232151 or gnl_DSMZ_unitig_0_quiver_consensus_2468407_2469864 or gnl_DSMZ_unitig_0_quiver_consensus_3286444_3284924 or gnl_DSMZ_unitig_0_quiver_consensus_3290006_3288423 or gnl_DSMZ_unitig_0_quiver_consensus_516676_518130 or gnl_DSMZ_unitig_0_quiver_consensus_912853_911351.
- H+ + Decanoyl-ACP + Malonyl-acyl-carrierprotein- -> CO2 + 3-oxododecanoyl-acp + ACP in the cytosol. Decanoyl-[acyl-carrier protein]:malonyl-[acyl-carrier-protein] C-acyltransferase (decarboxylating) (EC 2.3.1.86), encoded by gnl_DSMZ_unitig_0_quiver_consensus_1211454_1209952 or gnl_DSMZ_unitig_0_quiver_consensus_1603439_1601883 or gnl_DSMZ_unitig_0_quiver_consensus_1950703_1951665 or gnl_DSMZ_unitig_0_quiver_consensus_1952090_1953304 or gnl_DSMZ_unitig_0_quiver_consensus_230616_232151 or gnl_DSMZ_unitig_0_quiver_consensus_2468407_2469864 or gnl_DSMZ_unitig_0_quiver_consensus_3286444_3284924 or gnl_DSMZ_unitig_0_quiver_consensus_3290006_3288423 or gnl_DSMZ_unitig_0_quiver_consensus_516676_518130 or gnl_DSMZ_unitig_0_quiver_consensus_912853_911351.
- NADP + D-3-Hydroxydodecanoyl-[acp] <-> H+ + NADPH + 3-oxododecanoyl-acp in the cytosol. (3R)-3-Hydroxydodecanoyl-[acyl-carrier-protein]:NADP+ oxidoreductase (EC 2.3.1.86), encoded by gnl_DSMZ_unitig_0_quiver_consensus_1211454_1209952 or gnl_DSMZ_unitig_0_quiver_consensus_1603439_1601883 or gnl_DSMZ_unitig_0_quiver_consensus_230616_232151 or gnl_DSMZ_unitig_0_quiver_consensus_2468407_2469864 or gnl_DSMZ_unitig_0_quiver_consensus_3286444_3284924 or gnl_DSMZ_unitig_0_quiver_consensus_3290006_3288423 or gnl_DSMZ_unitig_0_quiver_consensus_511825_511067 or gnl_DSMZ_unitig_0_quiver_consensus_516676_518130 or gnl_DSMZ_unitig_0_quiver_consensus_912853_911351.
- H2O + Decanoyl-ACP -> H+ + ACP + Decanoate in the cytosol. fatty-acyl-ACP hydrolase (EC 3.1.2.14), no gene assigned.
- H+ + NADPH + (2E)-Decenoyl-[acp] -> NADP + Decanoyl-ACP in the cytosol. Decanoyl-[acyl-carrier protein]:malonyl-CoA C-acyltransferase(decarboxylating, oxoacyl- and enoyl-reducing and thioester-hydrolysing) (EC 2.3.1.86, 2.3.1.85), encoded by gnl_DSMZ_unitig_0_quiver_consensus_1211454_1209952 or gnl_DSMZ_unitig_0_quiver_consensus_1603439_1601883 or gnl_DSMZ_unitig_0_quiver_consensus_230616_232151 or gnl_DSMZ_unitig_0_quiver_consensus_2468407_2469864 or gnl_DSMZ_unitig_0_quiver_consensus_3286444_3284924 or gnl_DSMZ_unitig_0_quiver_consensus_3290006_3288423 or gnl_DSMZ_unitig_0_quiver_consensus_516676_518130 or gnl_DSMZ_unitig_0_quiver_consensus_912853_911351.
- H2O + Octanoyl-ACP -> H+ + ACP + octanoate in the cytosol. fatty-acyl-ACP hydrolase (EC 3.1.2.14), no gene assigned.
- H+ + NADPH + (2E)-Octenoyl-[acp] -> NADP + Octanoyl-ACP in the cytosol. Octanoyl-[acyl-carrier protein]:malonyl-CoA C-acyltransferase(decarboxylating, oxoacyl- and enoyl-reducing and thioester-hydrolysing) (EC 2.3.1.86, 2.3.1.85), encoded by gnl_DSMZ_unitig_0_quiver_consensus_1211454_1209952 or gnl_DSMZ_unitig_0_quiver_consensus_1603439_1601883 or gnl_DSMZ_unitig_0_quiver_consensus_230616_232151 or gnl_DSMZ_unitig_0_quiver_consensus_2468407_2469864 or gnl_DSMZ_unitig_0_quiver_consensus_3286444_3284924 or gnl_DSMZ_unitig_0_quiver_consensus_3290006_3288423 or gnl_DSMZ_unitig_0_quiver_consensus_516676_518130 or gnl_DSMZ_unitig_0_quiver_consensus_912853_911351.
- HMA <-> H2O + (2E)-Tetradecenoyl-[acp] in the cytosol. (3R)-3-Hydroxypalmitoyl-[acyl-carrier-protein] hydro-lyase (EC 2.3.1.86), encoded by gnl_DSMZ_unitig_0_quiver_consensus_1211454_1209952 or gnl_DSMZ_unitig_0_quiver_consensus_1603439_1601883 or gnl_DSMZ_unitig_0_quiver_consensus_230616_232151 or gnl_DSMZ_unitig_0_quiver_consensus_2468407_2469864 or gnl_DSMZ_unitig_0_quiver_consensus_3286444_3284924 or gnl_DSMZ_unitig_0_quiver_consensus_3290006_3288423 or gnl_DSMZ_unitig_0_quiver_consensus_516676_518130 or gnl_DSMZ_unitig_0_quiver_consensus_912853_911351.
- H+ + NADH + (2E)-Tetradecenoyl-[acp] -> NAD + Myristoyl-ACP in the cytosol. Tetradecanoyl-[acyl-carrier protein]:malonyl-CoA C-acyltransferase(decarboxylating, oxoacyl- and enoyl-reducing) (EC 2.3.1.86), encoded by gnl_DSMZ_unitig_0_quiver_consensus_1211454_1209952 or gnl_DSMZ_unitig_0_quiver_consensus_1603439_1601883 or gnl_DSMZ_unitig_0_quiver_consensus_1694749_1694015 or gnl_DSMZ_unitig_0_quiver_consensus_230616_232151 or gnl_DSMZ_unitig_0_quiver_consensus_2468407_2469864 or gnl_DSMZ_unitig_0_quiver_consensus_3286444_3284924 or gnl_DSMZ_unitig_0_quiver_consensus_3290006_3288423 or gnl_DSMZ_unitig_0_quiver_consensus_516676_518130 or gnl_DSMZ_unitig_0_quiver_consensus_912853_911351.
- H+ + Myristoyl-ACP + Malonyl-acyl-carrierprotein- -> CO2 + 3-oxohexadecanoyl-acp + ACP in the cytosol. Tetradecanoyl-[acyl-carrier protein]:malonyl-[acyl-carrier-protein] C-acyltransferase (decarboxylating) (EC 2.3.1.86), encoded by gnl_DSMZ_unitig_0_quiver_consensus_1211454_1209952 or gnl_DSMZ_unitig_0_quiver_consensus_1603439_1601883 or gnl_DSMZ_unitig_0_quiver_consensus_1950703_1951665 or gnl_DSMZ_unitig_0_quiver_consensus_1952090_1953304 or gnl_DSMZ_unitig_0_quiver_consensus_230616_232151 or gnl_DSMZ_unitig_0_quiver_consensus_2468407_2469864 or gnl_DSMZ_unitig_0_quiver_consensus_3286444_3284924 or gnl_DSMZ_unitig_0_quiver_consensus_3290006_3288423 or gnl_DSMZ_unitig_0_quiver_consensus_516676_518130 or gnl_DSMZ_unitig_0_quiver_consensus_912853_911351.
- NADP + R-3-hydroxypalmitoyl-acyl-carrierprotein- <-> H+ + NADPH + 3-oxohexadecanoyl-acp in the cytosol. (3R)-3-Hydroxypalmitoyl-[acyl-carrier-protein]:NADP+ oxidoreductase (EC 2.3.1.86), encoded by gnl_DSMZ_unitig_0_quiver_consensus_1211454_1209952 or gnl_DSMZ_unitig_0_quiver_consensus_1603439_1601883 or gnl_DSMZ_unitig_0_quiver_consensus_230616_232151 or gnl_DSMZ_unitig_0_quiver_consensus_2468407_2469864 or gnl_DSMZ_unitig_0_quiver_consensus_3286444_3284924 or gnl_DSMZ_unitig_0_quiver_consensus_3290006_3288423 or gnl_DSMZ_unitig_0_quiver_consensus_511825_511067 or gnl_DSMZ_unitig_0_quiver_consensus_516676_518130 or gnl_DSMZ_unitig_0_quiver_consensus_912853_911351.
- H2O + Myristoyl-ACP -> H+ + ACP + Myristic acid in the cytosol. fatty-acyl-ACP hydrolase (EC 3.1.2.14), no gene assigned.
- H+ + NADPH + (2E)-Tetradecenoyl-[acp] -> NADP + Myristoyl-ACP in the cytosol. Tetradecanoyl-[acyl-carrier protein]:malonyl-CoA C-acyltransferase(decarboxylating, oxoacyl- and enoyl-reducing and thioester-hydrolysing) (EC 2.3.1.86, 2.3.1.85), encoded by gnl_DSMZ_unitig_0_quiver_consensus_1211454_1209952 or gnl_DSMZ_unitig_0_quiver_consensus_1603439_1601883 or gnl_DSMZ_unitig_0_quiver_consensus_230616_232151 or gnl_DSMZ_unitig_0_quiver_consensus_2468407_2469864 or gnl_DSMZ_unitig_0_quiver_consensus_3286444_3284924 or gnl_DSMZ_unitig_0_quiver_consensus_3290006_3288423 or gnl_DSMZ_unitig_0_quiver_consensus_516676_518130 or gnl_DSMZ_unitig_0_quiver_consensus_912853_911351.
- NADP + (R)-3-Hydroxybutanoyl-[acyl-carrier protein] <-> H+ + NADPH + Acetoacetyl-ACP in the cytosol. (3R)-3-Hydroxybutanoyl-[acyl-carrier protein]:NADP+ oxidoreductase (EC 2.3.1.86), encoded by gnl_DSMZ_unitig_0_quiver_consensus_1211454_1209952 or gnl_DSMZ_unitig_0_quiver_consensus_1603439_1601883 or gnl_DSMZ_unitig_0_quiver_consensus_230616_232151 or gnl_DSMZ_unitig_0_quiver_consensus_2468407_2469864 or gnl_DSMZ_unitig_0_quiver_consensus_3286444_3284924 or gnl_DSMZ_unitig_0_quiver_consensus_3290006_3288423 or gnl_DSMZ_unitig_0_quiver_consensus_511825_511067 or gnl_DSMZ_unitig_0_quiver_consensus_516676_518130 or gnl_DSMZ_unitig_0_quiver_consensus_912853_911351.
- H+ + Malonyl-acyl-carrierprotein- + Acetyl-ACP -> CO2 + Acetoacetyl-ACP + ACP in the cytosol. Acyl-[acyl-carrier-protein]:malonyl-[acyl-carrier-protein] C-acyltransferase (decarboxylating) (EC 2.3.1.86), encoded by gnl_DSMZ_unitig_0_quiver_consensus_1211454_1209952 or gnl_DSMZ_unitig_0_quiver_consensus_1603439_1601883 or gnl_DSMZ_unitig_0_quiver_consensus_1950703_1951665 or gnl_DSMZ_unitig_0_quiver_consensus_1952090_1953304 or gnl_DSMZ_unitig_0_quiver_consensus_230616_232151 or gnl_DSMZ_unitig_0_quiver_consensus_2468407_2469864 or gnl_DSMZ_unitig_0_quiver_consensus_3286444_3284924 or gnl_DSMZ_unitig_0_quiver_consensus_3290006_3288423 or gnl_DSMZ_unitig_0_quiver_consensus_516676_518130 or gnl_DSMZ_unitig_0_quiver_consensus_912853_911351.
- H+ + NADPH + (2E)-Dodecenoyl-[acp] -> NADP + Dodecanoyl-ACP in the cytosol. Dodecanoyl-[acyl-carrier protein]: malonyl-CoA C-acyltransferase(decarboxylating, oxoacyl- and enoyl-reducing and thioester-hydrolysing) (EC 2.3.1.86, 2.3.1.85), encoded by gnl_DSMZ_unitig_0_quiver_consensus_1211454_1209952 or gnl_DSMZ_unitig_0_quiver_consensus_1603439_1601883 or gnl_DSMZ_unitig_0_quiver_consensus_230616_232151 or gnl_DSMZ_unitig_0_quiver_consensus_2468407_2469864 or gnl_DSMZ_unitig_0_quiver_consensus_3286444_3284924 or gnl_DSMZ_unitig_0_quiver_consensus_3290006_3288423 or gnl_DSMZ_unitig_0_quiver_consensus_516676_518130 or gnl_DSMZ_unitig_0_quiver_consensus_912853_911351.
- H+ + NADH + trans-2,3-Dehydroacyl-[acyl-carrier protein] -> NAD + Acyl-[acyl-carrier protein] in the cytosol. acyl-[acyl-carrier-protein]:NAD+ oxidoreductase (EC 1.3.1.9), encoded by gnl_DSMZ_unitig_0_quiver_consensus_1694749_1694015.
- R-3-hydroxypalmitoyl-acyl-carrierprotein- <-> H2O + 2-Hexadecenoyl-[acyl-carrier protein] in the cytosol. (3R)-3-Hydroxypalmitoyl-[acyl-carrier protein] hydro-lyase (EC 4.2.1.59, 4.2.1.58, 4.2.1.60, 4.2.1.61), no gene assigned.
- H+ + NADH + (2E)-Octadecenoyl-[acp] -> NAD + Stearoyl-[acyl-carrier protein] in the cytosol. rxn07579 (EC 1.3.1.9), encoded by gnl_DSMZ_unitig_0_quiver_consensus_1694749_1694015.
- H2O + Stearoyl-[acyl-carrier protein] -> H+ + ACP + ocdca in the cytosol. RXN-9548 (EC 3.1.2.14), no gene assigned.
- H+ + NADPH + 3-oxo-cis-dodec-5-enoyl-[acyl-carrier protein] <-> NADP + (R)-3-hydroxy-cis-dodec-5-enoyl-[acyl-carrier protein] in the cytosol. 3-oxoacyl-[acyl-carrier-protein] reductase (n-C12:1) (EC 1.1.1.100), encoded by gnl_DSMZ_unitig_0_quiver_consensus_511825_511067.
- (R)-3-hydroxy-cis-dodec-5-enoyl-[acyl-carrier protein] -> H2O + trans-3-cis-5-dodecenoyl-[acyl-carrier protein] in the cytosol. 3-hydroxyacyl-[acyl-carrier-protein] dehydratase (n-C12:1) (EC 4.2.1.59, 4.2.1.58, 4.2.1.60, 4.2.1.61), no gene assigned.
- H+ + NADH + trans-3-cis-5-dodecenoyl-[acyl-carrier protein] <-> NAD + cis-dodec-5-enoyl-[acyl-carrier protein] in the cytosol. enoyl-[acyl-carrier-protein] reductase (NADH) (n-C12:1) (EC 1.3.1.9), encoded by gnl_DSMZ_unitig_0_quiver_consensus_1694749_1694015.
- H+ + NADPH + 3-oxo-cis-myristol-7-eoyl-[acyl-carrier protein] <-> NADP + (R)-3-hydroxy-cis-myristol-7-eoyl-[acyl-carrier protein] in the cytosol. 3-oxoacyl-[acyl-carrier-protein] reductase (n-C14:1) (EC 1.1.1.100), encoded by gnl_DSMZ_unitig_0_quiver_consensus_511825_511067.
- (R)-3-hydroxy-cis-myristol-7-eoyl-[acyl-carrier protein] -> H2O + trans-3-cis-7-myristoleoyl-[acyl-carrier protein] in the cytosol. 3-hydroxyacyl-[acyl-carrier-protein] dehydratase (n-C14:1) (EC 4.2.1.59, 4.2.1.58, 4.2.1.60, 4.2.1.61), no gene assigned.
- H+ + NADH + trans-3-cis-7-myristoleoyl-[acyl-carrier protein] <-> NAD + Tetradecenoyl-ACP in the cytosol. enoyl-[acyl-carrier-protein] reductase (NADH) (n-C14:1) (EC 1.3.1.9), encoded by gnl_DSMZ_unitig_0_quiver_consensus_1694749_1694015.
- H+ + NADPH + 3-oxo-cis-palm-9-eoyl-[acyl-carrier protein] <-> NADP + (R)-3-hydroxy-cis-palm-9-eoyl-[acyl-carrier protein] in the cytosol. 3-oxoacyl-[acyl-carrier-protein] reductase (n-C16:1) (EC 1.1.1.100), encoded by gnl_DSMZ_unitig_0_quiver_consensus_511825_511067.
- (R)-3-hydroxy-cis-palm-9-eoyl-[acyl-carrier protein] -> H2O + trans-3-cis-9-palmitoleoyl-[acyl-carrier protein] in the cytosol. 3-hydroxyacyl-[acyl-carrier-protein] dehydratase (n-C16:1) (EC 4.2.1.59, 4.2.1.58, 4.2.1.60, 4.2.1.61), no gene assigned.
- H+ + NADH + trans-3-cis-9-palmitoleoyl-[acyl-carrier protein] <-> NAD + Hexadecenoyl-ACP in the cytosol. enoyl-[acyl-carrier-protein] reductase (NADH) (n-C16:1) (EC 1.3.1.9), encoded by gnl_DSMZ_unitig_0_quiver_consensus_1694749_1694015.
- H+ + NADPH + 3-Oxooctadecanoyl-[acyl-carrier protein] <-> NADP + R-3-Hydroxyoctadecanoyl-acyl-carrierprotein- in the cytosol. 3-oxoacyl-[acyl-carrier-protein] reductase (n-C18:0) (EC 1.1.1.100), encoded by gnl_DSMZ_unitig_0_quiver_consensus_511825_511067.
- R-3-Hydroxyoctadecanoyl-acyl-carrierprotein- -> H2O + trans-octadec-2-enoyl-[acyl-carrier protein] in the cytosol. 3-hydroxyacyl-[acyl-carrier-protein] dehydratase (n-C18:0) (EC 4.2.1.59, 4.2.1.58, 4.2.1.60, 4.2.1.61), no gene assigned.
- H+ + NADPH + 3-oxo-cis-vacc-11-enoyl-[acyl-carrier protein] <-> NADP + (R)-3-hydroxy-cis-vacc-11-enoyl-[acyl-carrier protein] in the cytosol. 3-oxoacyl-[acyl-carrier-protein] reductase (n-C18:1) (EC 1.1.1.100), encoded by gnl_DSMZ_unitig_0_quiver_consensus_511825_511067.
- (R)-3-hydroxy-cis-vacc-11-enoyl-[acyl-carrier protein] -> H2O + trans-3-cis-11-vacceoyl-[acyl-carrier protein] in the cytosol. 3-hydroxyacyl-[acyl-carrier-protein] dehydratase (n-C18:1) (EC 4.2.1.59, 4.2.1.58, 4.2.1.60, 4.2.1.61), no gene assigned.
- H+ + NADH + trans-3-cis-11-vacceoyl-[acyl-carrier protein] <-> NAD + Octadecenoyl-ACP in the cytosol. enoyl-[acyl-carrier-protein] reductase (NADH) (n-C18:1) (EC 1.3.1.9), encoded by gnl_DSMZ_unitig_0_quiver_consensus_1694749_1694015.
- H2O + Octadecanoyl-ACP -> H+ + ACP + ocdca in the cytosol. fatty-acyl-ACP hydrolase (EC 3.1.2.14), no gene assigned.